Cardiolipin Biosynthesis CL(10:0/14:1(9Z)/14:1(11Z)/30:0) (SMP0003726, PW004524)

Organism: Saccharomyces cerevisiae
Category: Metabolite Pathway / Metabolic

Summary:
The biosynthesis of cardiolipin (CL) begins in the endoplasmic reticulum. Glycerone phosphate interacts with an NADPH resulting in the release of NADP and glycerol 3-phosphate. Glycerol 3-phosphate reacts with glycerol-3-phosphate O-acyltransferase resulting in the release of 1-acyl-sn-glycerol 3-phosphate (lysophosphatidic acid or LysoPA). The resulting compound reacts with an acyl-CoA via lysophosphatidate acyltransferase, resulting in the release of a phosphatidic acid (PA or 1,2-diacyl-sn-glycerol 3-phosphate). Phosphatidic acid is transported to the mitochondrial outer membrane. Once in, it gets transported into the mitochondrial inner membrane. The phosphatidic acid reacts with cytidine triphosphate through a phosphatidate cytidyltransferase resulting in the release of a CDP-diacylglycerol (CDP-DG). The resulting compound reacts with a glycerol 3-phosphate through a CDP-diacylglycerol-glycerol-3-phosphate 3-phosphatidyltransferase resulting in the release of cytidine monophosphate and phosphatidylglycerophosphate (PGP). PGP reacts with phosphatidylglycerophosphatase GEP4 resulting in the release of phosphatidylglycerol (PG). PG reacts with a CDP-DG through a cardiolipin synthase resulting in the release of CL and cytidine monophosphate. Cardiolipin remodelling begins with the removal of an acyl chain to form 1-monolysocardiolipin (1-MLCL) via the lipase Cld1p. This is followed by the enzyme Taz1p transferring an acyl chain from a phospholipid (e.g. phosphatidylcholine) to reform cardiolipin.

Reactions:
1. Hydrogen Ion + Glycerone phosphate + NADPH => NADP + Glycerol 3-phosphate
2. (2E)-Hexadecenoyl-CoA + Glycerol 3-phosphate => Coenzyme A + 1-palmitoylglycerol 3-phosphate; catalysed by Glycerol-3-phosphate O-acyltransferase (GPT2, SCT1)
3. Palmityl-CoA + 1-palmitoylglycerol 3-phosphate => Coenzyme A + PA(10:0/14:1(9Z)); catalysed by oleoyl-CoA: lysophosphatidate acyltransferase (LOA1, ALE1, TGL4, SLC1, TGL5)
4. Transport: PA(10:0/14:1(9Z)) [Endoplasmic Reticulum] => PA(10:0/14:1(9Z)) [Mitochondrial Outer Membrane]; transporter: ERMES COMPLEX (MMM1, MDM12, MDM10, MDM34)
5. Transport: PA(10:0/14:1(9Z)) [Mitochondrial Outer Membrane] => PA(10:0/14:1(9Z)) [Inner Membrane]; transporter: Ups1/Mdm35p heterodimer (UPS1, MDM35)
6. Cytidine triphosphate + PA(10:0/14:1(9Z)) + Hydrogen Ion => CDP-DG(10:0/14:1(9Z)) + Pyrophosphate; catalysed by Phosphatidate cytidylyltransferase (CDS1, TAM41); EC 2.7.7.41
7. CDP-DG(10:0/14:1(9Z)) + Glycerol 3-phosphate => Cytidine monophosphate + PGP(16:0/16:0) + Hydrogen Ion; catalysed by CDP-diacylglycerol--glycerol-3-phosphate 3-phosphatidyltransferase (PGS1); EC 2.7.8.5
8. Water + PGP(16:0/16:0) => PG(16:0/16:0) + Phosphate; catalysed by Phosphatidylglycerophosphatase GEP4, mitochondrial (GEP4); EC 3.1.3.27
9. PG(16:0/16:0) + CDP-DG(14:1(11Z)/30:0) => Cytidine monophosphate + Hydrogen Ion + CL(10:0/14:1(9Z)/14:1(11Z)/30:0); catalysed by Cardiolipin synthase (CMP-forming) (CRD1); EC 2.7.8.41
10. CL(10:0/14:1(9Z)/14:1(11Z)/30:0) => CL(10:0/14:1(9Z)/14:1(11Z)/30:0) (the change is not specified)
11. CL(10:0/14:1(9Z)/14:1(11Z)/30:0) => 1-MLCL(0:0/16:0/16:0/16:0); catalysed by lipase Cldp1 (CENPK1137D_3078)
12. 1-MLCL(0:0/16:0/16:0/16:0) => 2-MLCL(16:0/16:0/16:0/0:0)
13. 2-MLCL(16:0/16:0/16:0/0:0) => 2-MLCL(16:0/16:0/16:0/0:0) (the change is not specified)
14. 2-MLCL(16:0/16:0/16:0/0:0) => CL(10:0/14:1(9Z)/14:1(11Z)/30:0); catalysed by transacylase Taz1p (CENPK1137D_1833)

Proteins:
Glycerol-3-phosphate O-acyltransferase 2 (GPT2, P36148); Glycerol-3-phosphate O-acyltransferase 1 (SCT1, P32784); acyl-CoA:lyso-phospholipid acyltransferase (ALE1, Q08548); Probable 1-acyl-sn-glycerol-3-phosphate acyltransferase (SLC1, P33333); Lipase 4 (TGL4, P36165); Lysophosphatidic acid:oleoyl-CoA acyltransferase 1 (LOA1, Q06508); Lipase 5 (TGL5, Q12043); CDP-diacylglycerol--glycerol-3-phosphate 3-phosphatidyltransferase (PGS1, P25578); Phosphatidate cytidylyltransferase, mitochondrial (TAM41, P53230); Phosphatidylglycerophosphatase GEP4, mitochondrial (GEP4, P38812); Protein UPS1, mitochondrial (UPS1, Q05776); Mitochondrial distribution and morphology protein 34 (MDM34, P53083); Phosphatidate cytidylyltransferase (CDS1, P38221); Mitochondrial distribution and morphology protein 35 (MDM35, O60200); Maintenance of mitochondrial morphology protein 1 (MMM1, P41800); Mitochondrial distribution and morphology protein 10 (MDM10, P18409); Mitochondrial distribution and morphology protein 12 (MDM12, Q92328); Cardiolipin synthase (CMP-forming) (CRD1, Q07560); lipase Cldp1 (CENPK1137D_3078, N1P9W4); transacylase Taz1p (CENPK1137D_1833, N1NWI7)

Metabolites:
(2E)-Hexadecenoyl-CoA; 1-MLCL(0:0/16:0/16:0/16:0); 1-palmitoylglycerol 3-phosphate; 2-MLCL(16:0/16:0/16:0/0:0); CDP-DG(10:0/14:1(9Z)); CDP-DG(14:1(11Z)/30:0); CL(10:0/14:1(9Z)/14:1(11Z)/30:0); Coenzyme A; Cytidine monophosphate; Cytidine triphosphate; Glycerol 3-phosphate; Glycerone phosphate; Hydrogen Ion; NADP; NADPH; PA(10:0/14:1(9Z)); PG(16:0/16:0); PGP(16:0/16:0); Palmityl-CoA; Phosphate; Pyrophosphate; Water

References:
PMID 8196651, PMID 7961476, PMID 15210723, PMID 7476212, PMID 8789261, PMID 9169874, PMID 11544256, PMID 8196765, PMID 24374639, PMID 7608137, PMID 1332308, PMID 8972579, PMID 8203164